One subsystem of EMBL GEMs Lactobacillus parabrevis ATCC 53295 RODS DW, a genome-scale metabolic model of Lactobacillus parabrevis ATCC 53295 RODS DW: 31 reactions and 25 genes.
The model file names no subsystems; reactions are grouped by the subsystem or pathway that their identifiers have in BiGG, VMH, KEGG or MetaCyc, so a group may be only a fragment of its pathway.

- Acetaldehyde [extracellular space] <=> Acetaldehyde [cytosol]. Acetaldehyde reversible transport, spontaneous (no gene).
- 2-Oxoglutarate [cytosol] + L-Malate [extracellular space] <=> L-Malate [cytosol] + 2-Oxoglutarate [extracellular space]. Alpha ketoglutaratemalate transporter, no gene assigned.
- L-Arginine [extracellular space] + H+ [extracellular space] => L-Arginine [cytosol] + H+ [cytosol]. L arganine reversible transport via proton symport, encoded by WP_020089054.1 or WP_020089529.1.
- Butyrate (n-C4:0) [extracellular space] + H+ [extracellular space] <=> Butyrate (n-C4:0) [cytosol] + H+ [cytosol]. Butyrate transport via proton symport, reversible, no gene assigned.
- Choline [extracellular space] + H+ [extracellular space] <=> Choline [cytosol] + H+ [cytosol]. Choline transport via proton symport, encoded by WP_033388870.1.
- CO2 [extracellular space] <=> CO2 [cytosol]. CO2 transporter via diffusion, spontaneous (no gene).
- Cytidine [extracellular space] + Sodium [extracellular space] => Cytidine [cytosol] + Sodium [cytosol]. Cytidine transport in via sodium symport, encoded by WP_020090235.1.
- Ethanolamine [extracellular space] <=> Ethanolamine [cytosol]. Ethanolamine transport via diffusion  extracellular, no gene assigned.
- D-Glyceraldehyde [extracellular space] <=> D-Glyceraldehyde [cytosol]. Glyceraldehyde facilitated diffusion, encoded by WP_020088702.1 or ACEPSU_RS02985.
- Glycerol [cytosol] <=> Glycerol [extracellular space]. Glycerol transport via channel, encoded by WP_020088702.1 or ACEPSU_RS02985 or ACEPSU_RS11995.
- Glycine [extracellular space] + H+ [extracellular space] <=> Glycine [cytosol] + H+ [cytosol]. Glycine reversible transport via proton symport, encoded by WP_020088302.1 or ACEPSU_RS01765.
- Guanine [extracellular space] + H+ [extracellular space] => Guanine [cytosol] + H+ [cytosol]. Guanine reversible transport via proton symport, encoded by ACEPSU_RS00290 or WP_020089374.1.
- H2O [extracellular space] <=> H2O [cytosol]. H2O transport via diffusion, encoded by ACEPSU_RS02985 (can also be spontaneous).
- Hydrogen sulfide [extracellular space] <=> Hydrogen sulfide [cytosol]. H2St, spontaneous (no gene).
- H+ [extracellular space] + Hypoxanthine [extracellular space] => H+ [cytosol] + Hypoxanthine [cytosol]. Hypoxanthine reversible transport via proton symport, encoded by ACEPSU_RS00290 or WP_020089374.1.
- H+ [extracellular space] + Potassium [extracellular space] => H+ [cytosol] + Potassium [cytosol]. Potassium reversible transport  via proton symport, encoded by WP_020088969.1 or ACEPSU_RS04760 or (ACEPSU_RS04760 and ACEPSU_RS04755).
- H+ [extracellular space] + L-Lysine [extracellular space] => H+ [cytosol] + L-Lysine [cytosol]. L lysine reversible transport via proton symport, encoded by WP_033388890.1.
- H+ [extracellular space] + Melibiose [extracellular space] => H+ [cytosol] + Melibiose [cytosol]. Melibiose transport in via symport, encoded by ACEPSU_RS03535.
- Sodium [cytosol] + H+ [extracellular space] => H+ [cytosol] + Sodium [extracellular space]. Sodium proton antiporter  HNA is 11, encoded by WP_020088244.1 or WP_020089033.1 or WP_020089456.1.
- 2 Sodium [cytosol] + 3 H+ [extracellular space] => 3 H+ [cytosol] + 2 Sodium [extracellular space]. Sodium proton antiporter (H:NA is 1.5), encoded by WP_020089120.1.
- Ammonium [extracellular space] <=> Ammonium [cytosol]. Ammonia reversible transport, encoded by WP_020089279.1 (can also be spontaneous).
- H+ [extracellular space] + NMN [extracellular space] => H+ [cytosol] + NMN [cytosol]. Nmntp, encoded by pnuC.
- O2 [extracellular space] <=> O2 [cytosol]. O2 transport  diffusion, spontaneous (no gene).
- H+ [extracellular space] + (R)-Pantothenate [extracellular space] <=> H+ [cytosol] + (R)-Pantothenate [cytosol]. Pantothenate reversible transport via proton symport, no gene assigned.
- Ornithine [cytosol] + Putrescine [extracellular space] <=> Putrescine [cytosol] + Ornithine [extracellular space]. Putrescine/ornithine antiporter, encoded by WP_051089603.1.
- Spermidine [cytosol] + H+ [extracellular space] => H+ [cytosol] + Spermidine [extracellular space]. Spermidine transport out via proton antiport, encoded by WP_020088733.1.
- H+ [extracellular space] + Succinate [extracellular space] <=> H+ [cytosol] + Succinate [cytosol]. Succinate transport via proton symport, no gene assigned.
- Sodium [extracellular space] + Thymidine [extracellular space] => Sodium [cytosol] + Thymidine [cytosol]. Thymidine transport in via sodium symport, encoded by WP_020090235.1.
- Urea [extracellular space] <=> Urea [cytosol]. Urea transport via facilitate diffusion, encoded by WP_020088702.1 or ACEPSU_RS02985.
- Sodium [extracellular space] + Uridine [extracellular space] => Sodium [cytosol] + Uridine [cytosol]. Uridine transport in via sodium symport, encoded by WP_020090235.1.
- Xanthine [extracellular space] <=> Xanthine [cytosol]. Xanthine reversible transport, encoded by WP_081624594.1.

Genes: WP_020089054.1, WP_020089529.1, WP_033388870.1, WP_020090235.1, WP_020088702.1, ACEPSU_RS02985, ACEPSU_RS11995, WP_020088302.1, ACEPSU_RS01765, ACEPSU_RS00290, WP_020089374.1, WP_020088969.1, ACEPSU_RS04760, ACEPSU_RS04755, WP_033388890.1, ACEPSU_RS03535, WP_020088244.1, WP_020089033.1, WP_020089456.1, WP_020089120.1, WP_020089279.1, pnuC, WP_051089603.1, WP_020088733.1, WP_081624594.1

Subsystem: Transport, extracellular